MD3 (SystemsBioinformatics/pub-data): Energy Metabolism
Organism: Pseudomonas putida KT2440
9 reactions and 9 genes.

- Flavin adenine dinucleotide reduced + Ubiquinone <=> Flavin adenine dinucleotide oxidized + Ubiquinol in the cytosol. Succinate dehydrogenase cytochrome b, encoded by PP_2994. MetaNetX MNXR104628.
- Ferricytochrome c + Ferrocytochrome c C42H53FeN8O6S2 <=> Ferricytochrome b + Ferrocytochrome C in the cytosol. Cytochrome b Cytochrome c electron transfer, encoded by PP_2943. MetaNetX MNXR97030.
- Ferrocytochrome C [cytosol] + H+ [periplasm] + Periplasmic cytochromes c type oxidized [periplasm] <=> Ferricytochrome c [cytosol] + H+ [cytosol] + Periplasmic cytochromes c type - reduced [periplasm]. Periplasmic Cytochromes Intracellular cytochrome electron transfer (proton coupled, 1 H+ in), encoded by PP_2943. MetaNetX MNXR103097.
- Flavin adenine dinucleotide reduced + Menaquinone 8 => Flavin adenine dinucleotide oxidized + Menaquinol 8 in the cytosol. Menaquinone:FAD oxidoreductase, encoded by (PP_4202 and PP_0311) or PP_4201. MetaNetX MNXR99213.
- Menaquinol 8 [cytosol] => Hydrogen [periplasm] + Menaquinone 8 [cytosol]. Hydrogenase (menaquinole, no proton translocation) (periplasm), encoded by PP_2849. MetaNetX MNXR100756. Closed in the default model.
- Ferredoxin (oxidized form 4:2) [cytosol] + 2 H+ [periplasm] + 2 Perimplasmic cytochromes c type reduced 1 [periplasm] <=> Ferredoxin (reduced form 4:2) [cytosol] + 2 H+ [cytosol] + 2 Periplasmic cytochromes c type oxidized 1 [periplasm]. Ferredoxin cytochrome c reductase ( 2 protons), encoded by PP_1625 or PP_0206. MetaNetX MNXR99645.
- Flavin adenine dinucleotide reduced + Ferredoxin (reduced form 4:2) + 2 Nicotinamide adenine dinucleotide <=> Flavin adenine dinucleotide oxidized + Ferredoxin (oxidized form 4:2) + 2 Nicotinamide adenine dinucleotide - reduced in the cytosol. NAD:FAD oxidoreductase, encoded by PP_4202 or PP_4201. MetaNetX MNXR101862.
- Nicotinamide adenine dinucleotide - reduced + 2 Rubredoxin oxidized => H+ + Nicotinamide adenine dinucleotide + 2 Rubredoxin reduced in the cytosol. Rubredoxin oxidoreductase, encoded by PP_5315. MetaNetX MNXR103444.
- 4 H+ + O2 + 4 Rubredoxin reduced => 2 H2O + 4 Rubredoxin oxidized in the cytosol. Rubredoxin oxygen reductase, encoded by PP_5315. MetaNetX MNXR104082.

Genes: PP_2943, PP_4202, PP_0311, PP_4201, PP_1625, PP_0206, PP_2849, PP_5315, PP_2994